Organism: Drosophila melanogaster
Category: Metabolic

## Description
A triglyceride (TG, triacylglycerol, TAG, or triacylglyceride) is an ester derived from glycerol and three fatty acids. Triglycerides are the main constituents of body fat in humans and other animals, as well as vegetable fat (Wikipedia). De novo biosynthesis of triglycerides is also known as the phosphatidic acid pathway. All membrane-localized enzymes are coloured dark green in the image. First, dihydroxyacetone phosphate (or glycerone phosphate) from glycolysis is used by the cytoplasmic enzyme glycerol-3-phosphate dehydrogenase [NAD(+)] to synthesize sn-glycerol 3-phosphate. Second, the mitochondrial outer membrane enzyme glycerol-3-phosphate acyltransferase esterifies an acyl-group to the sn-1 position of sn-glycerol 3-phosphate to form 1-acyl-sn-glycerol 3-phosphate (lysophosphatidic acid or LPA). The next three steps are localized to the endoplasmic reticulum membrane. The enzyme 1-acyl-sn-glycerol-3-phosphate acyltransferase converts LPA into phosphatidic acid (1,2-diacyl-sn-glycerol 3-phosphate) by esterifying an acyl-group to the sn-2 position of the glycerol backbone. Next, phosphatidate phosphatase catalyzes the conversion of phosphatidic acid into diacylglycerol. Last, the enzyme diacylglycerol O-acyltransferase synthesizes triacylglycerol from diacylglycerol and a fatty acyl-CoA.

## Steps
1. NADH + Dihydroxyacetone phosphate + Hydrogen Ion => NAD + Glycerol 3-phosphate; enzyme: Glycerol-3-phosphate dehydrogenase [NAD(+)], cytoplasmic (Gpdh)
2. Palmityl-CoA + Glycerol 3-phosphate => Coenzyme A + LPA(16:0/0:0); enzyme: BcDNA.GH07066 (mino)
3. Transport: LPA(16:0/0:0) [Mitochondrial Outer Membrane] => LPA(16:0/0:0) [Endoplasmic Reticulum Membrane]
4. Stearoyl-CoA + LPA(16:0/0:0) => Coenzyme A + PA(16:0/18:0); enzyme: 1-acyl-sn-glycerol-3-phosphate acyltransferase (Agpat1)
5. Water + PA(16:0/18:0) => DG(16:0/18:0/0:0) + Phosphate; enzyme: Phosphatidate phosphatase (wun)
6. Arachidonyl-CoA + DG(16:0/18:0/0:0) => TG(16:0/18:0/20:4(5Z,8Z,11Z,14Z))[iso6] + Coenzyme A; enzyme: O-acyltransferase (CG8112)

## Linked pathways
Glycolysis via Dihydroxyacetone phosphate

## Proteins
Putative phosphatidate phosphatase (wun, Q9V576); BcDNA.GH07066 (mino, Q9Y137); O-acyltransferase (CG8112, Q8MYW9); 1-acyl-sn-glycerol-3-phosphate acyltransferase (Agpat1, Q9VYJ4); Glycerol-3-phosphate dehydrogenase [NAD(+)], cytoplasmic (Gpdh, Q9VML0)

## Metabolites
Arachidonyl-CoA; Coenzyme A; DG(16:0/18:0/0:0); Dihydroxyacetone phosphate; Glycerol 3-phosphate; Hydrogen Ion; LPA(16:0/0:0); NAD; NADH; PA(16:0/18:0); Palmityl-CoA; Phosphate; Stearoyl-CoA; TG(16:0/18:0/20:4(5Z,8Z,11Z,14Z))[iso6]; Water

Pathway: De Novo Triacylglycerol Biosynthesis TG(16:0/18:0/20:4(5Z,8Z,11Z,14Z)) (SMP0095967, PW096990)